# Caprolactam degradation - Rhizobium leguminosarum bv. trifolii WSM2304
KEGG pathway rlt00930
Organism: Rhizobium leguminosarum bv. trifolii WSM2304 (Prokaryotes > Bacteria > Alphaproteobacteria > Rhizobium)
Genes are placed on KEGG's reference pathway by orthology. The organism may not use every step.
Only part of this genome's gene assignments is listed here.
Class: Metabolism > Xenobiotics biodegradation and metabolism

Reactions
epsilon-Caprolactone => 6-Hydroxyhexanoic acid. epsilon-Caprolactone + H2O <=> 6-Hydroxyhexanoic acid (R03751, EC 3.1.1.17, 3.1.1.83). Catalysed by gluconolactonase: Rleg2_3486, Rleg2_4507, Rleg2_5734; epsilon-lactone hydrolase: Rleg2_1370.
5-Carboxy-2-pentenoyl-CoA => (3S)-3-Hydroxyadipyl-CoA. 5-Carboxy-2-pentenoyl-CoA + H2O <=> (3S)-3-Hydroxyadipyl-CoA (R06942, EC 4.2.1.17). Catalysed by enoyl-CoA hydratase: Rleg2_4369; 3-hydroxyacyl-CoA dehydrogenase / enoyl-CoA hydratase / 3-hydroxybutyryl-CoA epimerase: Rleg2_0216.
(3S)-3-Hydroxyadipyl-CoA => 3-Oxoadipyl-CoA. (3S)-3-Hydroxyadipyl-CoA + NAD+ <=> 3-Oxoadipyl-CoA + NADH + H+ (R06941, EC 1.1.1.35). Catalysed by 3-hydroxyacyl-CoA dehydrogenase / enoyl-CoA hydratase / 3-hydroxybutyryl-CoA epimerase: Rleg2_0216.
